Organism: Homo sapiens
Category: Metabolic

## Steps
1. NADH + Dihydroxyacetone phosphate + Hydrogen Ion => NAD + Glycerol 3-phosphate; catalysed by Glycerol-3-phosphate dehydrogenase [NAD(+)], cytoplasmic (GPD1)
2. Docosanoyl-CoA + Glycerol 3-phosphate => Coenzyme A + LPA(22:0/0:0); catalysed by Glycerol-3-phosphate acyltransferase 1, mitochondrial (GPAM)
3. gamma-Linolenoyl-CoA + LPA(22:0/0:0) => Coenzyme A + PA(22:0/18:3(6Z,9Z,12Z)); catalysed by 1-acyl-sn-glycerol-3-phosphate acyltransferase alpha (AGPAT1)
4. PA(22:0/18:3(6Z,9Z,12Z)) + Water => DG(22:0/18:3(6Z,9Z,12Z)/0:0) + Phosphate; catalysed by Phosphatidate phosphatase LPIN1 (LPIN1)
5. Gondoyl-CoA + DG(22:0/18:3(6Z,9Z,12Z)/0:0) => Coenzyme A + TG(22:0/18:3(6Z,9Z,12Z)/20:1(11Z)); catalysed by Diacylglycerol O-acyltransferase 1 (DGAT1)

## Linked pathways
Glycolysis via Dihydroxyacetone phosphate

## Proteins
Glycerol-3-phosphate acyltransferase 1, mitochondrial (GPAM, Q9HCL2); Glycerol-3-phosphate dehydrogenase [NAD(+)], cytoplasmic (GPD1, P21695); 1-acyl-sn-glycerol-3-phosphate acyltransferase alpha (AGPAT1, Q99943); Diacylglycerol O-acyltransferase 1 (DGAT1, O75907); Phosphatidate phosphatase LPIN1 (LPIN1, Q14693)

## Metabolites
Coenzyme A; DG(22:0/18:3(6Z,9Z,12Z)/0:0); Dihydroxyacetone phosphate; Docosanoyl-CoA; Glycerol 3-phosphate; Gondoyl-CoA; Hydrogen Ion; LPA(22:0/0:0); NAD; NADH; PA(22:0/18:3(6Z,9Z,12Z)); Phosphate; TG(22:0/18:3(6Z,9Z,12Z)/20:1(11Z)); Water; gamma-Linolenoyl-CoA

## Summary
A triglyceride (TG, triacylglycerol, TAG, or triacylglyceride) is an ester derived from glycerol and three fatty acids. Triglycerides are the main constituents of body fat in humans and other animals, as well as vegetable fat. They are also present in the blood to enable the bidirectional transference of adipose fat and blood glucose from the liver, and are a major component of human skin oils. (Wikipedia) De novo biosynthesis of triglycerides is also known as the phosphatidic acid pathway, and it is mainly associated with the liver and adipose tissue. All membrane-localized enzymes are coloured dark green in the image. First, dihydroxyacetone phosphate (or glycerone phosphate) from glycolysis is used by the cytosolic enzyme glycerol-3-phosphate dehydrogenase [NAD(+)] to synthesize sn-glycerol 3-phosphate. Second, the mitochondrial outer membrane enzyme glycerol-3-phosphate acyltransferase esterifies an acyl-group to the sn-1 position of sn-glycerol 3-phosphate to form 1-acyl-sn-glycerol 3-phosphate (lysophosphatidic acid or LPA). The next three steps are localized to the endoplasmic reticulum membrane. The enzyme 1-acyl-sn-glycerol-3-phosphate acyltransferase converts LPA into phosphatidic acid (1,2-diacyl-sn-glycerol 3-phosphate) by esterifying an acyl-group to the sn-2 position of the glycerol backbone. Next, magnesium-dependent phosphatidate phosphatase catalyzes the conversion of phosphatidic acid into diacylglycerol. Last, the enzyme diacylglycerol O-acyltransferase synthesizes triacylglycerol from diacylglycerol and a fatty acyl-CoA.

## References
PMID 18238778, PMID 21873652, PMID 16214399, PMID 8944226, PMID 24549054, PMID 7772607, PMID 14702039, PMID 17974005

Pathway: De Novo Triacylglycerol Biosynthesis TG(22:0/18:3(6Z,9Z,12Z)/20:1(11Z)) (SMP0019836, PW020711)